One subsystem of SRR9206473.asm1 (Gibbons-Lab/2021_microbiome_course_data), a genome-scale metabolic model of an organism or community that the file does not name: 133 reactions and 108 genes.
The model file names no subsystems; reactions are grouped by the subsystem or pathway that their identifiers have in BiGG, VMH, KEGG or MetaCyc, so a group may be only a fragment of its pathway.

- (S)-Propane-1,2-diol [extracellular space] <-> (S)-Propane-1,2-diol [cytosol]. S-Propane-1,2-diol facilitated transport, encoded by k141_1599_45. MetaNetX MNXR94684.
- H+ + L-Lactaldehyde + NADH <-> (S)-Propane-1,2-diol + NAD+ in the cytosol. Lacaldehyde reductase (S-propane-1,2-diol forming) (EC 1.1.1.77), encoded by k141_905_3. Rhea 15933, 15934; KEGG R02258; MetaNetX MNXR95714.
- 3-Hydroxypropanal + H+ + NADPH <-> 1,3-Propanediol + NADP+ in the cytosol. 1,3-propanediol dehydrogenase, encoded by k141_4287_56.
- 2-Dehydro-D-gluconate + H+ + NADH -> D-Gluconate + NAD+ in the cytosol. 2-dehydro-D-gluconate reductase (NADH), encoded by k141_3576_1. Rhea 27910, 27911; MetaNetX MNXR94783.
- D-Gluconate + NAD+ <-> 5-Dehydro-D-gluconate + H+ + NADH in the cytosol. 5-keto-D-gluconate 5-reductase, encoded by k141_367_30.
- 5-Dehydro-D-gluconate + H+ + NADPH -> D-Gluconate + NADP+ in the cytosol. 5-dehydro-D-gluconate reductase (EC 1.1.1.69), encoded by k141_367_30. Rhea 23936, 23937; KEGG R01740; MetaNetX MNXR95065.
- ATP + D-Gluconate -> 6-Phospho-D-gluconate + ADP + H+ in the cytosol. Gluconokinase (EC 2.7.1.12), no gene assigned. Rhea 19433, 19434; KEGG R01737; MetaNetX MNXR100390.
- 5-Dehydro-D-gluconate + H+ + NADH <-> L-Idonate + NAD+ in the cytosol. L-idonate 5-dehydrogenase (EC 1.1.1.264, 1.1.1.366), no gene assigned. Rhea 21172, 21173; KEGG R05683; MetaNetX MNXR100801.
- 2-Dehydro-D-gluconate + H+ + NADPH -> D-Gluconate + NADP+ in the cytosol. 2-dehydro-D-gluconate reductase (NADPH) (EC 1.1.1.215), encoded by k141_3576_1. Rhea 16653, 16654; KEGG R01739; MetaNetX MNXR94784.
- 1,4-alpha-D-glucan -> Maltohexaose in the periplasm. Alpha-amylase (periplasm), encoded by k141_1537_12. MetaNetX MNXR95153.
- N-acetylmuramate 6-phosphate + H2O -> N-Acetyl-D-glucosamine 6-phosphate + D-Lactate in the cytosol. N-acetylmuramate 6-phosphate hydrolase (EC 4.2.1.126), no gene assigned. Rhea 26410, 26411; KEGG R08555; MetaNetX MNXR95273.
- N-Acetyl-D-glucosamine 6-phosphate + H2O -> Acetate + D-Glucosamine 6-phosphate in the cytosol. N-acetylglucosamine-6-phosphate deacetylase (EC 3.5.1.25), encoded by k141_2409_17 or k141_2409_18. Rhea 22936, 22937; KEGG R02059; MetaNetX MNXR95528.
- D-Glucosamine 6-phosphate + H2O -> D-Fructose 6-phosphate + Ammonium in the cytosol. Glucosamine-6-phosphate deaminase (EC 3.5.99.6), encoded by k141_2814_170. KEGG R00765; MetaNetX MNXR99905.
- D-Fructose 6-phosphate + H2O -> D-Fructose + Phosphate in the cytosol. D-fructose 6-phosphate phosphatase, encoded by k141_1930_27 or k141_4268_8. MetaNetX MNXR99077.
- ATP + D-Fructose -> ADP + D-Fructose 6-phosphate + H+ in the cytosol. Hexokinase (D-fructose:ATP) (EC 2.7.1.1, 2.7.1.4), encoded by k141_2608_28 or k141_3222_23 or k141_3822_2. KEGG R00867; MetaNetX MNXR100614.
- D-Mannose 6-phosphate <-> D-Fructose 6-phosphate in the cytosol. Mannose-6-phosphate isomerase (EC 5.3.1.8), encoded by k141_1895_34 or k141_3689_36 or k141_777_2. KEGG R01819; MetaNetX MNXR101382.
- D-Glucose <-> D-Fructose in the cytosol. Xylose isomerase (EC 5.3.1.5), encoded by k141_2527_5. Rhea 28546, 28547; KEGG R00307; MetaNetX MNXR105254.
- N-Acetyl-D-mannosamine 6-phosphate <-> N-Acetyl-D-glucosamine 6-phosphate in the cytosol. N-acetylmannosamine 6-phosphate epimerase (EC 5.1.3.9), no gene assigned. Rhea 25257, 25258; KEGG R02087; MetaNetX MNXR95804.
- Methanol + NAD+ <-> Formaldehyde + H+ + NADH in the cytosol. Alcohol dehydrogenase (methanol) (EC 1.1.1.244), encoded by k141_905_3. Rhea 19401, 19402; KEGG R00605; MetaNetX MNXR95708.
- D-Glyceraldehyde + H+ + NADH <-> Glycerol + NAD+ in the cytosol. Alcohol dehydrogenase (glycerol) (EC 1.1.1.21, 1.1.1.72), encoded by k141_2923_18 or k141_3471_11 or k141_905_3. Rhea 30027, 30028; KEGG R01036; MetaNetX MNXR95709.
- ATP + Glycerol -> ADP + Glycerol 3-phosphate + H+ in the cytosol. Glycerol kinase (EC 2.7.1.30), encoded by k141_1568_41. Rhea 21644, 21645; KEGG R00847; MetaNetX MNXR100348.
- Glycerol 3-phosphate + NADP+ <-> Dihydroxyacetone phosphate + H+ + NADPH in the cytosol. Glycerol-3-phosphate dehydrogenase (NADP) (EC 1.1.1.94), encoded by k141_1218_96. Rhea 11096, 11097; KEGG R00844; MetaNetX MNXR99877.
- Dihydroxyacetone phosphate + H2O -> Dihydroxyacetone + Phosphate in the cytosol. Alkaline phosphatase (EC 3.1.3.1, 3.1.3.2), encoded by k141_1537_18 or k141_1916_88. Rhea 51728, 51729; KEGG R01010; MetaNetX MNXR95764.
- Dihydroxyacetone + Phosphoenolpyruvate -> Dihydroxyacetone phosphate + Pyruvate in the cytosol. Dihydroxyacetone phosphotransferase (EC 2.7.1.121), encoded by k141_1368_92. Rhea 18381, 18382; KEGG R01012; MetaNetX MNXR97364.
- L-Fuculose 1-phosphate <-> Dihydroxyacetone phosphate + L-Lactaldehyde in the cytosol. L-fuculose 1-phosphate aldolase (EC 4.1.2.17), encoded by k141_1895_23. Rhea 12933, 12934; KEGG R02262; MetaNetX MNXR99470.
- L-Rhamnulose 1-phosphate <-> Dihydroxyacetone phosphate + L-Lactaldehyde in the cytosol. Rhamnulose-1-phosphate aldolase (EC 4.1.2.19), encoded by k141_905_4 or k141_905_7. Rhea 19689, 19690; KEGG R02263; MetaNetX MNXR104043.
- D-Tagatose 1,6-biphosphate <-> Dihydroxyacetone phosphate + Glyceraldehyde 3-phosphate in the cytosol. Tagatose-bisphosphate aldolase (EC 4.1.2.40), encoded by k141_3721_37. Rhea 22948, 22949; KEGG R01069; MetaNetX MNXR104798.
- Methylisocitrate <-> Pyruvate + Succinate in the cytosol. Methylisocitrate lyase (EC 4.1.3.30), no gene assigned. Rhea 16809, 16810; KEGG R00409; MetaNetX MNXR101415.
- 3-Methylbutanoic acid + Succinyl-CoA <-> Isovaleryl-CoA + Succinate in the cytosol. 3-oxoacid CoA-transferase (Succinyl-CoA: 3-methylbutanoate), encoded by k141_2485_22. MetaNetX MNXR102149.
- FAD + Isovaleryl-CoA <-> 3-Methylbut-2-enoyl-CoA + FADH2 in the cytosol. 3-Methylbutanoyl-CoA:(acceptor) 2,3-oxidoreductase (EC 1.3.8.4, 1.3.8.7, 1.3.99.10), no gene assigned. Rhea 12276, 12277; KEGG R04095; MetaNetX MNXR95318.
- Propanoyl-CoA + Succinate -> Propionate (n-C3:0) + Succinyl-CoA in the cytosol. Propanoyl-CoA: succinate CoA-transferase (EC 2.8.3.1), encoded by k141_2485_22. MetaNetX MNXR103103.
- ATP + CoA + Propionate (n-C3:0) -> ADP + Phosphate + Propanoyl-CoA in the cytosol. Acetate-CoA ligase (ADP-forming) (EC 6.2.1.13), encoded by k141_905_16. MetaNetX MNXR95221.
- H2O + Oxaloacetate + Propanoyl-CoA -> 2-Methylcitrate + CoA + H+ in the cytosol. 2-methylcitrate synthase (EC 2.3.3.5), encoded by k141_1218_154. Rhea 23780, 23781; KEGG R00931; MetaNetX MNXR101417.
- 2-Methylcitrate -> Cis-2-Methylaconitate + H2O in the cytosol. 2-methylcitrate dehydratase (EC 4.2.1.79), no gene assigned. Rhea 17725, 17726; KEGG R04424; MetaNetX MNXR101413.
- Cis-2-Methylaconitate + H2O <-> Methylisocitrate in the cytosol. 2-methylisocitrate dehydratase (EC 4.2.1.99), encoded by k141_1218_152. Rhea 17941, 17942; KEGG R04425; MetaNetX MNXR101580.
- Phosphate + Propanoyl-CoA -> CoA + Propanoyl phosphate in the cytosol. Phosphate acetyltransferase (EC 2.3.1.222, 2.3.1.8), encoded by k141_1218_235 or k141_1537_6. Rhea 28046, 28047; KEGG R00921; MetaNetX MNXR102416.
- ADP + Propanoyl phosphate <-> ATP + Propionate (n-C3:0) in the cytosol. Propionate kinase (EC 2.7.2.15), encoded by k141_1537_7. MetaNetX MNXR95897.
- Succinyl-CoA -> (S)-Methylmalonyl-CoA in the cytosol. Methylmalonyl-CoA mutase, encoded by k141_1218_129. MetaNetX MNXR101660.
- H+ + (S)-Methylmalonyl-CoA -> CO2 + Propanoyl-CoA in the cytosol. Methylmalonyl-CoA decarboxylase (EC 4.1.1.41, 4.1.1.9), encoded by k141_3721_33. Rhea 21396, 21397; KEGG R00923; MetaNetX MNXR101656.
- (R)-Methylmalonyl-CoA <-> (S)-Methylmalonyl-CoA in the cytosol. Methylmalonyl-CoA epimerase (EC 5.1.99.1), encoded by k141_3721_32. Rhea 20553, 20554; KEGG R02765; MetaNetX MNXR101657.
- Succinyl-CoA -> (R)-Methylmalonyl-CoA in the cytosol. Methylmalonyl-CoA mutase (EC 5.4.99.2), encoded by k141_1218_129 or (k141_1218_128 and k141_1218_129). Rhea 22888, 22889; KEGG R00833; MetaNetX MNXR101661.
- Glycerol 3-phosphate + H2O -> Glycerol + Phosphate in the cytosol. Glycerol-3-phosphatase (EC 3.1.3.2, 3.1.3.21), encoded by k141_4268_8. KEGG R00841; MetaNetX MNXR99894.
- Butanol + NAD+ <-> Butanal + H+ + NADH in the cytosol. Alcohol dehydrogenase (butanol) (EC 1.1.1.-), encoded by k141_905_3. Rhea 33199, 33200; KEGG R03544; MetaNetX MNXR95728.
- Butanal + H2O + NAD+ -> Butyrate (n-C4:0) + 2 H+ + NADH in the cytosol. Aldehyde dehydrogenase (butanal, NAD), no gene assigned. MetaNetX MNXR95755.
- H2O + NADP+ + Propanal -> 2 H+ + NADPH + Propionate (n-C3:0) in the cytosol. Aldehyde dehydrogenase (propanal, NADP), encoded by k141_4287_56. MetaNetX MNXR95754.
- D-Altronate -> 2-Dehydro-3-deoxy-D-gluconate + H2O in the cytosol. Altronate hydrolase (EC 4.2.1.7), encoded by k141_1568_65. Rhea 15957, 15958; KEGG R01540; MetaNetX MNXR138045.
- 2-Dehydro-3-deoxy-D-gluconate + ATP -> 2-Dehydro-3-deoxy-D-gluconate 6-phosphate + ADP + H+ in the cytosol. 2-dehydro-3-deoxygluconokinase (EC 2.7.1.178, 2.7.1.45), encoded by k141_1568_67. Rhea 14797, 14798; KEGG R01541; MetaNetX MNXR138209.
- N-Acetyl-D-mannosamine + ATP -> N-Acetyl-D-mannosamine 6-phosphate + ADP + H+ in the cytosol. N-acetyl-D-mannosamine kinase (EC 2.7.1.60), encoded by k141_3222_23 or k141_3822_2 or k141_716_67. Rhea 25253, 25254; KEGG R02705; MetaNetX MNXR95805.
- D Arabinose <-> D-Ribulose in the cytosol. L-fucose isomerase (EC 5.3.1.3), encoded by k141_1568_43. Rhea 13849, 13850; KEGG R01577; MetaNetX MNXR95909.
- L-Arabinose <-> L-Ribulose in the cytosol. L-arabinose isomerase (EC 5.3.1.4, 5.3.1.5), encoded by k141_1895_22. MetaNetX MNXR95922.
- ATP + L-Ribulose -> ADP + H+ + L-Ribulose 5-phosphate in the cytosol. L-ribulokinase (L-ribulose) (EC 2.7.1.16), encoded by k141_1895_21 or k141_2527_4. Rhea 22072, 22073; KEGG R02439; MetaNetX MNXR103433.
- L-Ribulose 5-phosphate <-> D-Xylulose 5-phosphate in the cytosol. L-ribulose-phosphate 4-epimerase (EC 5.1.3.4), encoded by k141_1895_23 or k141_3259_38. Rhea 22368, 22369; KEGG R05850; MetaNetX MNXR103434.
- Cyclic diguanosine monophosphate + H2O -> 5-Phosphoguanylyl(3->5)guanosine + H+ in the cytosol. 3,5-cyclic-nucleotide phosphodiesterase, encoded by k141_2786_9 or k141_3423_60 or k141_3576_27 or k141_4287_66 or k141_716_76. MetaNetX MNXR96524.
- 2,4-Dihydroxyhept-2-enedioate -> Pyruvate + Succinic semialdehyde in the cytosol. 2,4-dihydroxyhept-2-ene-1,7-dioic acid aldolase (EC 4.1.2.52), no gene assigned. KEGG R01647; MetaNetX MNXR138233.
- 2,5-diketo-D-gluconate + H+ + NADPH -> 2-Dehydro-L-gulonate + NADP+ in the cytosol. 2,5-diketo-D-gluconate reductase, encoded by k141_1599_13 or k141_1838_114 or k141_1838_115. MetaNetX MNXR97489.
- 2-Dehydro-L-gulonate + H+ + NADH -> D-Gluconate + NAD+ in the cytosol. 2-Dehydro-L-gulonate reductase to gluconate (NADH), encoded by k141_3576_1. MetaNetX MNXR94785.
- 2-Dehydro-L-gulonate + H+ + NADPH -> D-Gluconate + NADP+ in the cytosol. 2-Dehydro-L-gulonate reductase to gluconate (NADPH), encoded by k141_3576_1. MetaNetX MNXR94786.
- 2-Dehydro-L-gulonate + H+ + NADH -> L-Idonate + NAD+ in the cytosol. 2-dehydro-L-gulonate reductase (NADH), encoded by k141_3576_1. MetaNetX MNXR94787.
- 2-Dehydro-L-gulonate + H+ + NADPH -> L-Idonate + NADP+ in the cytosol. 2-dehydro-L-gulonate reductase (NADPH), encoded by k141_3576_1. MetaNetX MNXR94788.
- 2,5-diketo-D-gluconate + H+ + NADH -> 5-Dehydro-D-gluconate + NAD+ in the cytosol. 2,5-diketo-D-gluconate reductase (NADH), encoded by k141_3576_1. Rhea 30103, 30104; MetaNetX MNXR97490.
- 2,5-diketo-D-gluconate + H+ + NADPH -> 5-Dehydro-D-gluconate + NADP+ in the cytosol. 2,5-diketo-D-gluconate reductase (NADPH) (EC 1.1.1.215), encoded by k141_3576_1. Rhea 27634, 27635; KEGG R08879; MetaNetX MNXR97491.
- ATP + Deoxyribose -> 2-Deoxy-D-ribose 5-phosphate + ADP + H+ in the cytosol. Deoxyribokinase (EC 2.7.1.15), encoded by k141_2608_28. KEGG R02750; MetaNetX MNXR97781.
- 2-Deoxy-D-ribose 5-phosphate -> Acetaldehyde + Glyceraldehyde 3-phosphate in the cytosol. Deoxyribose-phosphate aldolase (EC 4.1.2.4), encoded by k141_367_6. Rhea 12821, 12822; KEGG R01066; MetaNetX MNXR97787.
- Acetaldehyde + H2O + NADP+ -> Acetate + 2 H+ + NADPH in the cytosol. Aldehyde dehydrogenase (acetaldehyde, NADP) (EC 1.2.1.-, 1.2.1.4, 1.2.1.5), encoded by k141_1876_28 or k141_1895_40 or k141_4287_56. Rhea 25298, 25299; KEGG R00711; MetaNetX MNXR95750.
- D-tartrate -> H2O + Oxaloacetate in the cytosol. D(-)-tartrate dehydratase (EC 4.2.1.81), encoded by k141_1930_107. Rhea 18289, 18290; KEGG R00340; MetaNetX MNXR97802.
- D-Xylonate <-> 2-dehydro-3-deoxy-D-arabinonate + H2O in the cytosol. D-xylonate dehydratase, encoded by k141_1218_146.
- D-Fructose 1-phosphate + H2O -> D-Fructose + Phosphate in the cytosol. D-fructose 1-phosphate phosphatase, encoded by k141_1930_27 or k141_4268_8.
- L-Fucose <-> L-fuculose in the cytosol. L-fucose isomerase (EC 5.3.1.3), encoded by k141_1568_43. MetaNetX MNXR99468.
- ATP + L-fuculose -> ADP + L-Fuculose 1-phosphate + H+ in the cytosol. L-fuculokinase (EC 2.7.1.51), no gene assigned. Rhea 12376, 12377; KEGG R03241; MetaNetX MNXR99469.
- H2O + Sucrose 6-phosphate -> D-Fructose + D-Glucose 6-phosphate in the cytosol. Beta-fructofuranosidase (EC 3.2.1.26), encoded by k141_2608_30. KEGG R03921; MetaNetX MNXR99590.
- D-Glucose 1-phosphate <-> D-Glucose 6-phosphate in the cytosol. Phosphoglucomutase (EC 5.4.2.2, 5.4.2.5, 5.4.2.8), encoded by k141_1218_93 or k141_2783_35 or k141_2814_38 or k141_3259_42 or k141_3493_41. KEGG R08639; MetaNetX MNXR102548.
- D-Glucose 6-phosphate + UDPglucose -> H+ + Alpha,alpha'-Trehalose 6-phosphate + UDP in the cytosol. Alpha,alpha-trehalose-phosphate synthase (UDP-forming) (EC 2.4.1.15), encoded by k141_2786_2. Rhea 18889, 18890; KEGG R00836, R06043; MetaNetX MNXR143415.
- H2O + Alpha,alpha'-Trehalose 6-phosphate -> D-Glucose 6-phosphate + D-Glucose in the cytosol. Trehalose-6-phosphate hydrolase (EC 3.2.1.122, 3.2.1.93), encoded by k141_1537_12 or k141_4086_54. Rhea 23008, 23009; KEGG R00837, R06113; MetaNetX MNXR104925.
- H2O + Alpha,alpha'-Trehalose 6-phosphate -> Phosphate + Trehalose in the cytosol. Trehalose-phosphatase (EC 3.1.3.12), encoded by k141_1537_7 or k141_2786_2. Rhea 23420, 23421; KEGG R02778, R06228; MetaNetX MNXR104926.
- Trehalose <-> Maltose in the cytosol. Maltose trehalose isomerase (EC 5.4.99.16), encoded by k141_1537_12 or k141_4086_54. Rhea 15145, 15146; KEGG R01557, R06218; MetaNetX MNXR101757.
- Maltose + Maltotriose -> D-Glucose + Maltotetraose in the cytosol. Amylomaltase (maltotriose) (EC 2.4.1.25), encoded by k141_1218_80. MetaNetX MNXR95800.
- Maltose + Maltotetraose -> D-Glucose + Maltopentaose in the cytosol. Amylomaltase (maltotetraose) (EC 2.4.1.25), encoded by k141_1218_80. MetaNetX MNXR95801.
- Maltose + Maltopentaose -> D-Glucose + Maltohexaose in the cytosol. Amylomaltase (maltopentaose) (EC 2.4.1.25), encoded by k141_1218_80. MetaNetX MNXR95802.
- Maltose + Maltohexaose -> D-Glucose + Maltoheptaose in the cytosol. Amylomaltase (maltohexaose) (EC 2.4.1.25), encoded by k141_1218_80. MetaNetX MNXR95803.
- H2O + Maltoheptaose -> D-Glucose + Maltohexaose in the cytosol. Maltodextrin glucosidase (maltoheptaose) (EC 3.2.1.20), encoded by k141_1473_23 or k141_1537_12. MetaNetX MNXR101623.
- H2O + Maltohexaose -> D-Glucose + Maltopentaose in the cytosol. Maltodextrin glucosidase (maltohexaose) (EC 3.2.1.20), encoded by k141_1473_23 or k141_1537_12. MetaNetX MNXR101622.
- H2O + Maltopentaose -> D-Glucose + Maltotetraose in the cytosol. Maltodextrin glucosidase (maltopentaose) (EC 3.2.1.20, 3.2.1.74), encoded by k141_1473_23 or k141_1537_12. MetaNetX MNXR101621.
- H2O + Maltotetraose -> D-Glucose + Maltotriose in the cytosol. Maltodextrin glucosidase (maltotetraose), encoded by k141_1473_23 or k141_1537_12. MetaNetX MNXR101620.
- H2O + Maltotriose -> D-Glucose + Maltose in the cytosol. Maltodextrin glucosidase (maltotriose) (EC 3.2.1.20), encoded by k141_1473_23 or k141_1537_12. MetaNetX MNXR101619.
- Maltopentaose + Phosphate <-> D-Glucose 1-phosphate + Maltotetraose in the cytosol. Maltodextrin phosphorylase (maltopentaose) (EC 2.4.1.1), encoded by k141_601_9. Rhea 29647, 29648; MetaNetX MNXR101632.
- Maltohexaose + Phosphate <-> D-Glucose 1-phosphate + Maltopentaose in the cytosol. Maltodextrin phosphorylase (maltohexaose) (EC 2.4.1.1), encoded by k141_601_9. Rhea 29683, 29684; MetaNetX MNXR101633.
- Maltoheptaose + Phosphate <-> D-Glucose 1-phosphate + Maltohexaose in the cytosol. Maltodextrin phosphorylase (maltoheptaose) (EC 2.4.1.1), encoded by k141_601_9. MetaNetX MNXR101634.
- H2O + Trehalose -> 2 D-Glucose in the cytosol. Alpha,alpha-trehalase (EC 3.2.1.28), encoded by k141_1642_1. Rhea 20868, 20869; KEGG R00010, R06103; MetaNetX MNXR95163.
- D-Galactarate -> 5-Dehydro-4-deoxy-D-glucarate + H2O in the cytosol. Galactarate dehydratase (EC 4.2.1.42), encoded by k141_1568_65. Rhea 16005, 16006; KEGG R05608; MetaNetX MNXR99955.
- H2O + Melibiose -> D-Galactose + D-Glucose in the cytosol. A-galactosidase (melibiose) (EC 3.2.1.22), encoded by k141_1473_23 or k141_2485_52. MetaNetX MNXR138470.
- ATP + D-Galactose <-> ADP + Alpha-D-Galactose 1-phosphate + H+ in the cytosol. Galactokinase (EC 2.7.1.6), encoded by k141_1895_31. Rhea 13553, 13554; KEGG R01092; MetaNetX MNXR99985.
- Gamma-glutamyl-gamma aminobutyric acid + H2O -> 4-Aminobutanoate + L-Glutamate in the cytosol. Gamma-glutamyl-gamma-aminobutyric acid hydrolase (EC 3.5.1.94), encoded by k141_909_2. Rhea 19737, 19738; KEGG R07419; MetaNetX MNXR100114.
- ATP + L-Glutamate + Putrescine -> ADP + Gamma-glutamyl-putrescine + H+ + Phosphate in the cytosol. Gamma glutamyl putrescine synthase (EC 6.3.1.11), encoded by k141_3426_2. MetaNetX MNXR100132.
- Gamma-glutamyl-putrescine + H2O + O2 -> Gamma-glutamyl-gamma-butyraldehyde + Hydrogen peroxide + Ammonium in the cytosol. Gamma glutamyl putrescine oxidase, no gene assigned. MetaNetX MNXR100131.
- L-Glutamate + Glyoxylate -> 2-Oxoglutarate + Glycine in the cytosol. Glycine transaminase (EC 2.6.1.4, 2.6.1.44), encoded by k141_3471_15. Rhea 14089, 14090; KEGG R00372; MetaNetX MNXR100364.
- Galactitol 1-phosphate + NAD+ <-> H+ + NADH + D-Tagatose 6-phosphate in the cytosol. Galactitol-1-phosphate dehydrogenase (EC 1.1.1.251), encoded by k141_3471_11. KEGG R05571; MetaNetX MNXR100275.
- ATP + D-Tagatose 6-phosphate -> ADP + H+ + D-Tagatose 1,6-biphosphate in the cytosol. Phosphofructokinase (EC 2.7.1.11, 2.7.1.144, 2.7.1.56), encoded by k141_1218_158 or k141_1930_23. Rhea 12420, 12421; KEGG R03236; MetaNetX MNXR102509.
- D-Galacturonate <-> D-Tagaturonate in the cytosol. Glucuronate isomerase (D-galacturonate) (EC 5.3.1.12), encoded by k141_2815_2. KEGG R01983; MetaNetX MNXR100469.
- D-Altronate + NAD+ <-> H+ + NADH + D-Tagaturonate in the cytosol. Tagaturonate reductase (EC 1.1.1.58), encoded by k141_2815_4. Rhea 17813, 17814; KEGG R02555; MetaNetX MNXR104710.
- Hydroxypyruvate <-> 2-Hydroxy-3-oxopropanoate in the cytosol. Hydroxypyruvate isomerase (EC 5.3.1.22), no gene assigned. Rhea 11952, 11953; KEGG R01394; MetaNetX MNXR100692.
- H+ + Hydroxypyruvate + NADH -> (R)-Glycerate + NAD+ in the cytosol. Hydroxypyruvate reductase (NADH) (EC 1.1.1.26, 1.1.1.29, 1.1.1.81), encoded by k141_1930_18 or k141_2783_9 or k141_3576_1 or k141_823_28. Rhea 17905, 17906; KEGG R01388; MetaNetX MNXR100325.
- H+ + Hydroxypyruvate + NADPH -> (R)-Glycerate + NADP+ in the cytosol. Hydroxypyruvate reductase (NADPH) (EC 1.1.1.79, 1.1.1.81), encoded by k141_1930_18 or k141_3576_1. Rhea 18657, 18658; KEGG R01392; MetaNetX MNXR100336.
- Myo-Inositol + O2 <-> D-Glucuronate + H2O + H+ in the cytosol. Myo-Inositol:oxygen oxidoreductase (EC 1.13.99.1), no gene assigned. Rhea 23696, 23697; KEGG R01184; MetaNetX MNXR100839.
- D-Glucuronate <-> D-Fructuronate in the cytosol. Glucuronate isomerase (D-glucuronate) (EC 5.3.1.12), encoded by k141_2815_2. Rhea 13049, 13050; KEGG R01482; MetaNetX MNXR100468.
- D-Mannonate + NAD+ <-> D-Fructuronate + H+ + NADH in the cytosol. Mannonate oxidoreductase (EC 1.1.1.57), no gene assigned. Rhea 15729, 15730; KEGG R02454; MetaNetX MNXR101389.
- H2O + Lactose -> D-Galactose + D-Glucose in the cytosol. B-galactosidase (EC 3.2.1.108, 3.2.1.23), encoded by k141_1930_36 or k141_3423_21 or k141_4086_35 or k141_62_35. Rhea 10076, 10077; KEGG R01100, R06114; MetaNetX MNXR101000.
- H2O + Lactose -> D-Galactose + D-Glucose in the periplasm. B-galactosidase (EC 3.2.1.108, 3.2.1.23), encoded by k141_3424_76 or k141_62_35. Rhea 10076, 10077; KEGG R01100, R06114; MetaNetX MNXR101000.
- L-Lyxose -> L-Xylulose in the cytosol. Lyxose isomerase (EC 5.3.1.-), encoded by k141_905_6. KEGG R01906; MetaNetX MNXR138561.
- ATP + L-Xylulose -> ADP + H+ + L-Xylulose 5-phosphate in the cytosol. L-xylulokinase (EC 2.7.1.53), no gene assigned. Rhea 18869, 18870; KEGG R01901; MetaNetX MNXR138925.
- L-Xylulose 5-phosphate -> L-Ribulose 5-phosphate in the cytosol. L-xylulose 5-phosphate 3-epimerase (EC 5.-.-.-, 5.1.3.22), no gene assigned. Rhea 18497, 18498; KEGG R03244; MetaNetX MNXR105224.
- D-Malate + NAD+ -> CO2 + NADH + Pyruvate in the cytosol. Malate decarboxylating oxidoreductase (decarboxylating) (EC 1.1.1.83), encoded by k141_683_16. Rhea 18365, 18366; KEGG R00215; MetaNetX MNXR101339.
- D-Mannonate -> 2-Dehydro-3-deoxy-D-gluconate + H2O in the cytosol. D-mannonate hydrolyase (EC 4.2.1.8), encoded by k141_1599_17 or k141_1876_29. Rhea 20097, 20098; KEGG R05606; MetaNetX MNXR138624.
- 2-Oxobutanoate + CoA -> Formate + Propanoyl-CoA in the cytosol. 2-Oxobutanoate formate lyase (EC 2.3.1.54), encoded by k141_1599_33 or (k141_1599_33 and k141_1599_34). Rhea 28054, 28055; KEGG R06987; MetaNetX MNXR102135.
- 2-Phosphoglycolate + H2O -> Glycolate + Phosphate in the cytosol. Phosphoglycolate phosphatase (EC 3.1.3.18), encoded by k141_2409_9 or k141_2814_38 or k141_3424_34. Rhea 14369, 14370; KEGG R01334; MetaNetX MNXR102543.
- Glycolate + Menaquinone 8 -> Glyoxylate + Menaquinol 8 in the cytosol. Glycolate oxidase, no gene assigned. MetaNetX MNXR100340.
- D-Mannose 1-phosphate <-> D-Mannose 6-phosphate in the cytosol. Phosphomannomutase (EC 5.4.2.8), encoded by k141_2783_35 or k141_3259_42 or k141_777_2. Rhea 11140, 11141; KEGG R01818; MetaNetX MNXR101729.
- H2O + D-Mannose 6-phosphate -> D-Mannose + Phosphate in the cytosol. Mannose 6-phosphate phosphatase, encoded by k141_1930_27 or k141_4268_8. Rhea 28554, 28555; MetaNetX MNXR101671.
- ATP + D-Mannose -> ADP + H+ + D-Mannose 6-phosphate in the cytosol. Hexokinase (D-mannose:ATP) (EC 2.7.1.1, 2.7.1.7), encoded by k141_3222_23. Rhea 11028, 11029; KEGG R01326; MetaNetX MNXR95795.
- H+ + D-Lactaldehyde + NADPH -> (R)-Propane-1,2-diol + NADP+ in the cytosol. Propane-1,2-diol:NADP+ 1-oxidoreductase (EC 1.1.1), encoded by k141_1838_114. MetaNetX MNXR103108.
- Alpha-D-Ribose 1-phosphate <-> Alpha-D-Ribose 5-phosphate in the cytosol. Phosphopentomutase (EC 5.4.2.2, 5.4.2.7), encoded by k141_2783_35 or k141_3259_42. MetaNetX MNXR103115.
- H2O + Alpha-D-Ribose 5-phosphate -> Phosphate + D-Ribose in the cytosol. Ribose 5-phosphate phosphatase, encoded by k141_1930_27 or k141_4268_8. MetaNetX MNXR103410.
- ATP + D-Ribose -> ADP + H+ + Alpha-D-Ribose 5-phosphate in the cytosol. Ribokinase (EC 2.7.1.15), encoded by k141_2608_28. MetaNetX MNXR103431.
- L-Rhamnose <-> L-Rhamnulose in the cytosol. L-rhamnose isomerase (EC 5.3.1.14), encoded by k141_905_6. Rhea 23160, 23161; KEGG R02437; MetaNetX MNXR104038.
- ATP + L-Rhamnulose -> ADP + H+ + L-Rhamnulose 1-phosphate in the cytosol. Rhamnulokinase (EC 2.7.1.5), encoded by k141_905_7. Rhea 20117, 20118; KEGG R03014; MetaNetX MNXR104039.
- H2O + Sucrose -> D-Fructose + D-Glucose in the cytosol. Sucrose hydrolyzing enzyme (EC 2.4.1.10, 2.4.1.4, 2.4.1.9, 3.2.1.10, 3.2.1.20, 3.2.1.26, 3.2.1.48), encoded by k141_1537_12 or k141_2608_30. KEGG R00801, R06087; MetaNetX MNXR104638.
- H2O + UDP-N-acetyl-D-glucosamine -> N-Acetyl-D-glucosamine 1-phosphate + 2 H+ + UMP in the periplasm. UDP-N-acetyl-D-glucosamine pyrophosphohydrolase (periplasm) (EC 3.6.1.45), encoded by k141_716_70. MetaNetX MNXR105020.
- N-Acetyl-D-glucosamine 1-phosphate + H2O -> N-Acetyl-D-glucosamine + Phosphate in the periplasm. N-acetyl-D-glucosamine 1-phosphatase (periplasm) (EC 3.1.3.10), no gene assigned. MetaNetX MNXR95245.
- UDPglucose <-> UDPgalactose in the cytosol. UDPglucose 4-epimerase (EC 5.1.3.2), encoded by k141_1218_200 or k141_1368_19 or k141_1368_36 or k141_1485_28 or k141_2336_1 or k141_3423_61 or k141_3426_49. Rhea 22168, 22169; KEGG R00291; MetaNetX MNXR143428.
- FAD + Pentanoyl-CoA <-> FADH2 + Pent-2-enoyl-CoA in the cytosol. Acyl-CoA dehydrogenase (pentanoyl-CoA), encoded by k141_4264_21. Rhea 43456, 43457; MetaNetX MNXR105196.
- D-Xylose <-> D-Xylulose in the cytosol. Xylose isomerase (EC 5.3.1.5), encoded by k141_2527_5. Rhea 22816, 22817; KEGG R01432; MetaNetX MNXR105253.
- ATP + D-Xylulose -> ADP + H+ + D-Xylulose 5-phosphate in the cytosol. Xylulokinase (EC 2.7.1.17), encoded by k141_1895_21 or k141_2527_4. Rhea 10964, 10965; KEGG R01639; MetaNetX MNXR105255.
- ATP + CoA + Phenylacetic acid -> AMP + Phenylacetyl-CoA + Diphosphate in the cytosol. Phenylacetate-CoA ligase (EC 6.2.1.30), encoded by k141_4287_22. Rhea 20956, 20957; KEGG R02539; MetaNetX MNXR102315.
- H2O + Phenylacetyl-CoA -> CoA + H+ + Phenylacetic acid in the cytosol. Phenylacetyl-CoA thioesterase, no gene assigned.

Genes: k141_1599_45, k141_4287_56, k141_3576_1, k141_367_30, k141_1537_12, k141_905_16, k141_2409_17, k141_2409_18, k141_905_3, k141_2923_18, k141_3471_11, k141_1876_28, k141_1895_40, k141_1537_18, k141_1916_88, k141_1568_65, k141_1218_80, k141_3222_23, k141_3822_2, k141_716_67, k141_1568_43, k141_1895_22, k141_2786_9, k141_3423_60, k141_3576_27, k141_4287_66, k141_716_76, k141_1568_67, k141_1368_92, k141_1599_13, k141_1838_114, k141_1838_115, k141_2608_28, k141_367_6, k141_1930_107, k141_1218_146, k141_1930_27, k141_4268_8, k141_1895_23, k141_2608_30, k141_1218_96, k141_2814_170, k141_1895_31, k141_1473_23, k141_2485_52, k141_909_2, k141_3426_2, k141_1568_41, k141_3471_15, k141_2815_2, k141_1930_18, k141_2783_9, k141_823_28, k141_1930_36, k141_3423_21, k141_4086_35, k141_62_35, k141_3424_76, k141_905_6, k141_683_16, k141_1895_34, k141_3689_36, k141_777_2, k141_1218_154, k141_1218_152, k141_601_9, k141_3721_33, k141_3721_32, k141_1218_129, k141_1218_128, k141_1599_17, k141_1876_29, k141_4086_54, k141_1599_33, k141_1599_34, k141_2485_22, k141_4287_22, k141_1218_158, k141_1930_23, k141_2409_9, k141_2814_38, k141_3424_34, k141_1218_93, k141_2783_35, k141_3259_42, k141_3493_41, k141_1537_7, k141_1218_235, k141_1537_6, k141_1895_21, k141_2527_4, k141_3259_38, k141_905_7, k141_905_4, k141_2815_4, k141_3721_37, k141_2786_2, k141_1642_1, k141_716_70, k141_1218_200, k141_1368_19, k141_1368_36, k141_1485_28, k141_2336_1, k141_3423_61, k141_3426_49, k141_4264_21, k141_2527_5

Subsystem: Alternate Carbon Metabolism